AGORA2 Escherichia coli O5 K4 L H4 str ATCC 23502: Galactose metabolism
Organism: Escherichia coli O5 K4 L H4 str ATCC 23502
11 reactions and 15 genes.

1. galactonate dehydratase (GALCTND), EC 4.2.1.6
   D-Galactonate → 2-Dehydro-3-deoxy-D-galactonate + H2O  (cytosol)
   Genes: ECK4_RS19795

2. 2-dehydro-3-deoxygalactonokinase (DDGALK), EC 2.7.1.58
   2-Dehydro-3-deoxy-D-galactonate + ATP → 2-Dehydro-3-deoxy-D-galactonate 6-phosphate + ADP + H+  (cytosol)
   Genes: ECK4_RS19805 or ECK4_RS16775

3. 2-dehydro-3-deoxy-6-phosphogalactonate aldolase (DDPGALA), EC 4.1.2.21
   2-Dehydro-3-deoxy-D-galactonate 6-phosphate ⇌ Glyceraldehyde 3-phosphate + Pyruvate  (cytosol)
   Genes: ECK4_RS16770 or ECK4_RS19800

4. Tagatose-bisphosphate aldolase (TGBPA), EC 4.1.2.40
   D-Tagatose 1,6-biphosphate ⇌ Dihydroxyacetone phosphate + Glyceraldehyde 3-phosphate  (cytosol)
   Genes: ECK4_RS15150

5. Galactitol-1-phosphate dehydrogenase (GLTPD), EC 1.1.1.251
   Galactitol 1-phosphate + NAD+ ⇌ H+ + NADH + D-Tagatose 6-phosphate  (cytosol)
   Genes: ECK4_RS13515

6. b-galactosidase (LACZ), EC 3.2.1.23
   H2O + Lactose → D-Galactose + D-glucose  (cytosol)
   Genes: ECK4_RS00470

7. Galactokinase (GALK), EC 2.7.1.6
   ATP + D-Galactose → ADP + D-galactopyranose 1-phosphate + H+  (cytosol)
   Genes: ECK4_RS04795

8. Galactose-1-Phosphate Uridylyltransferase (GALT), EC 2.7.7.10, 2.7.7.64
   D-galactopyranose 1-phosphate + H+ + UTP ⇌ Diphosphate + UDP-D-galactose(2-)  (cytosol)
   Genes: ECK4_RS04800

9. UDPglucose 4-Epimerase (UDPG4E), EC 5.1.3.2
   UDPglucose ⇌ UDP-D-galactose(2-)  (cytosol)
   Genes: ECK4_RS13725 or ECK4_RS16040 or ECK4_RS04805

10. UDPglucose-Hexose-1-Phosphate Uridylyltransferase (UGLT), EC 2.7.7.12
   D-galactopyranose 1-phosphate + UDPglucose ⇌ D-Glucose 1-phosphate + UDP-D-galactose(2-)  (cytosol)

11. UTP-Glucose-1-Phosphate Uridylyltransferase (GALU), EC 2.7.7.9
   D-Glucose 1-phosphate + H+ + UTP ⇌ Diphosphate + UDPglucose  (cytosol)
   Genes: ECK4_RS13730 or ECK4_RS20195